Pyrimidine synthesis in Staphylococcus aureus M1198
Subsystem of AGORA2 Staphylococcus aureus M1198, a genome-scale metabolic model of Staphylococcus aureus M1198, version 2.01. It holds 23 reactions and 14 genes.

reaction | equation | compartment | EC | gene rule | PMID
Carbamoyl-Phosphate Synthase (Glutamine-Hydrolysing) | 2 ATP + L-glutamine + Water + Bicarbonate => 2 ADP + Carbamoyl phosphate + L-glutamate + 2 proton + hydrogenphosphate | cytosol | 6.3.5.5 | 1158474.3.290_4.peg or 1158474.3.291_1.peg | -
aspartate carbamoyltransferase | L-aspartate + Carbamoyl phosphate => N-Carbamoyl-L-aspartate + proton + hydrogenphosphate | cytosol | 2.1.3.2 | 1158474.3.288_5.peg | -
Dihydroorotase | (S)-dihydroorotate + Water <=> N-Carbamoyl-L-aspartate + proton | cytosol | 3.5.2.3 | 1158474.3.289_6.peg | -
CTP Synthase (Glutamine) | ATP + L-glutamine + Water + UTP => ADP + CTP + L-glutamate + 2 proton + hydrogenphosphate | cytosol | 6.3.4.2 | 1158474.3.1253_19.peg | -
dihydoorotic acid dehydrogenase (quinone8) | (S)-dihydroorotate + Ubiquinone-8 => Orotate + Ubiquinol-8 | cytosol | 1.3.5.2 | 1158474.3.1707_12.peg | -
Orotidine-5-phosphate pyrophosphate phosphoribosyltransferase | Orotate + 5-Phospho-alpha-D-ribose 1-diphosphate => Orotidine 5-phosphate + Diphosphate | cytosol | 2.4.2.10 | 1158474.3.293_13.peg | -
Orotidine-5-Phosphate Decarboxylase | proton + Orotidine 5-phosphate => Carbon dioxide + UMP | cytosol | 4.1.1.23 | 1158474.3.292_14.peg | -
dihydroorotic acid (menaquinone-8) | (S)-dihydroorotate + Menaquinone 8 => Menaquinol 8 + Orotate | cytosol | 1.3.5.2 | 1158474.3.1707_12.peg | -
Uridine Kinase (ATP:Uridine) | ATP + Uridine => ADP + proton + UMP | cytosol | 2.7.1.213, 2.7.1.48 | U73_RS07520 | -
cytidine kinase (dCTP:Cytidine) | Cytidine + dCTP => CMP + dCDP + proton | cytosol | 2.7.1.48 | U73_RS07520 | -
cytidine kinase (dUTP:Cytidine) | Cytidine + dUTP => CMP + dUDP + proton | cytosol | 2.7.1.48 | U73_RS07520 | -
cytidine kinase (dATP:Cytidine) | Cytidine + dATP => CMP + dADP + proton | cytosol | 2.7.1.48 | U73_RS07520 | -
cytidine kinase (dGTP:Cytidine) | Cytidine + dGTP => CMP + dGDP + proton | cytosol | 2.7.1.48 | U73_RS07520 | -
cytidine kinase (dTTP:Cytidine) | Cytidine + dTTP => CMP + dTDP + proton | cytosol | 2.7.1.48 | U73_RS07520 | -
uridine kinase (GTP:Uridine) | GTP + Uridine => GDP + proton + UMP | cytosol | 2.7.1.48 | U73_RS07520 | -
uridine kinase (ITP:Uridine) | ITP(3-) + Uridine => proton + IDP(3-) + UMP | cytosol | 2.7.1.48 | U73_RS07520 | -
uridine kinase (UTP:Uridine) | Uridine + UTP => proton + UDP + UMP | cytosol | 2.7.1.48 | U73_RS07520 | -
uridine kinase (dCTP:Uridine) | dCTP + Uridine => dCDP + proton + UMP | cytosol | 2.7.1.48 | U73_RS07520 | -
uridine kinase (dUTP:Uridine) | dUTP + Uridine => dUDP + proton + UMP | cytosol | 2.7.1.48 | U73_RS07520 | -
uridine kinase (dATP:Uridine) | dATP + Uridine => dADP + proton + UMP | cytosol | 2.7.1.48 | U73_RS07520 | -
uridine kinase (dGTP:Uridine) | dGTP + Uridine => dGDP + proton + UMP | cytosol | 2.7.1.48 | U73_RS07520 | -
uridine kinase (dTTP:Uridine) | dTTP + Uridine => dTDP + proton + UMP | cytosol | 2.7.1.48 | U73_RS07520 | -
yUMP synthetase | alpha-D-Ribose 5-phosphate + uracil <=> Water + Pseudouridine 5-phosphate | cytosol | 4.2.1.70 | (U73_RS10840 and U73_RS05860) or (U73_RS06940 and U73_RS08200 and unknown genes and U73_RS05490 and unknown gene) | -